GCF_902166045.1 (pascalaldo/bigg_models_data): Transport, extracellular
Organism: an organism or community that the file does not name
28 reactions and 51 genes.
The model file names no subsystems; reactions are grouped by the subsystem or pathway that their identifiers have in BiGG, VMH, KEGG or MetaCyc, so a group may be only a fragment of its pathway.

1. Acetaldehyde reversible transport (ACALDt)
   Acetaldehyde [extracellular space] <=> Acetaldehyde [cytosol]
   Genes: none (spontaneous)

2. N-acetyl-D-mannosamine transport via PTS (ACMANApts)
   N-Acetyl-D-mannosamine [extracellular space] + Phosphoenolpyruvate [cytosol] => N-Acetyl-D-mannosamine 6-phosphate [cytosol] + Pyruvate [cytosol]
   Genes: CLOINNGCF_902166045_13375 or (CLOINNGCF_902166045_07270 and CLOINNGCF_902166045_12670)

3. L alanine reversible transport via proton symport (ALAt2r)
   L-Alanine [extracellular space] + H+ [extracellular space] => L-Alanine [cytosol] + H+ [cytosol]
   Genes: CLOINNGCF_902166045_06330 or CLOINNGCF_902166045_15540

4. Alanine-Sodium symporter (ALAt4)
   L-Alanine [extracellular space] + Sodium [extracellular space] => L-Alanine [cytosol] + Sodium [cytosol]
   Genes: CLOINNGCF_902166045_06330 or CLOINNGCF_902166045_15540

5. Biotin uptake (BTNt2i)
   Biotin [extracellular space] + H+ [extracellular space] => Biotin [cytosol] + H+ [cytosol]
   Genes: CLOINNGCF_902166045_12510

6. Benzoate transport (diffusion) (BZt)
   Benzoate [extracellular space] <=> Benzoate [cytosol]
   Genes: none (spontaneous)

7. CO2 transporter via diffusion (CO2t)
   CO2 [extracellular space] <=> CO2 [cytosol]
   Genes: none (spontaneous)

8. Deoxycytidine transport in via proton symport (DCYTt2)
   Deoxycytidine [extracellular space] + H+ [extracellular space] => Deoxycytidine [cytosol] + H+ [cytosol]

9. Deoxyribose transport via ABC system (DRIBabc)
   ATP [cytosol] + Deoxyribose [extracellular space] + H2O [cytosol] => ADP [cytosol] + Deoxyribose [cytosol] + H+ [cytosol] + Phosphate [cytosol]
   Genes: CLOINNGCF_902166045_01340 and CLOINNGCF_902166045_11990

10. Iron  II  transport (FE2t)
   Fe2+ [extracellular space] => Fe2+ [cytosol]
   Genes: CLOINNGCF_902166045_13335 or CLOINNGCF_902166045_13340 or CLOINNGCF_902166045_13345 or CLOINNGCF_902166045_13725 or CLOINNGCF_902166045_13730 or CLOINNGCF_902166045_15525 or CLOINNGCF_902166045_17240 or CLOINNGCF_902166045_23265 or CLOINNGCF_902166045_23710

11. Fructose transport via PEP:Pyr PTS (f6p generating) (FRUpts2)
   D-Fructose [extracellular space] + Phosphoenolpyruvate [cytosol] => D-Fructose 6-phosphate [cytosol] + Pyruvate [cytosol]
   Genes: CLOINNGCF_902166045_19630 or (CLOINNGCF_902166045_03890 and CLOINNGCF_902166045_03895) or (CLOINNGCF_902166045_11920 and CLOINNGCF_902166045_11925) or (CLOINNGCF_902166045_05260 and CLOINNGCF_902166045_05265 and CLOINNGCF_902166045_17195) or (CLOINNGCF_902166045_06105 and CLOINNGCF_902166045_10315 and CLOINNGCF_902166045_21460) or (CLOINNGCF_902166045_03180 and CLOINNGCF_902166045_04175 and CLOINNGCF_902166045_14580 and CLOINNGCF_902166045_22420) or (CLOINNGCF_902166045_04260 and CLOINNGCF_902166045_07595 and CLOINNGCF_902166045_14025 and CLOINNGCF_902166045_20035) or (CLOINNGCF_902166045_13440 and CLOINNGCF_902166045_13450 and CLOINNGCF_902166045_13455 and CLOINNGCF_902166045_13460)

12. Glycine reversible transport via proton symport (GLYt2r)
   Glycine [extracellular space] + H+ [extracellular space] => Glycine [cytosol] + H+ [cytosol]
   Genes: CLOINNGCF_902166045_15540

13. Guanine transport (GUAt)
   Guanine [extracellular space] <=> Guanine [cytosol]
   Genes: CLOINNGCF_902166045_18230

14. Guanine reversible transport via proton symport (GUAt2r)
   Guanine [extracellular space] + H+ [extracellular space] => Guanine [cytosol] + H+ [cytosol]
   Genes: CLOINNGCF_902166045_15630

15. H2O transport via diffusion (H2Ot)
   H2O [extracellular space] <=> H2O [cytosol]
   Genes: none (spontaneous)

16. Hypoxanthine reversible transport via proton symport (HXANt2r)
   H+ [extracellular space] + Hypoxanthine [extracellular space] => H+ [cytosol] + Hypoxanthine [cytosol]
   Genes: CLOINNGCF_902166045_15630

17. Potassium reversible transport  via proton symport (Kt2r)
   H+ [extracellular space] + Potassium [extracellular space] => H+ [cytosol] + Potassium [cytosol]
   Genes: CLOINNGCF_902166045_08465

18. Maltose transport in via proton symport (MALTt2)
   H+ [extracellular space] + Maltose [extracellular space] => H+ [cytosol] + Maltose [cytosol]
   Genes: CLOINNGCF_902166045_16830

19. D mannose transport in via proton symport (MANt2)
   H+ [extracellular space] + D-Mannose [extracellular space] => H+ [cytosol] + D-Mannose [cytosol]
   Genes: CLOINNGCF_902166045_16830

20. Ammonia reversible transport (NH4t)
   Ammonium [extracellular space] <=> Ammonium [cytosol]
   Genes: CLOINNGCF_902166045_01150

21. Heme transport (PHEMEt)
   Protoheme [extracellular space] <=> Protoheme [cytosol]
   Genes: CLOINNGCF_902166045_12135

22. Spermidine transport in via proton antiport (SPMDt3i)
   H+ [extracellular space] + Spermidine [cytosol] => H+ [cytosol] + Spermidine [extracellular space]
   Genes: CLOINNGCF_902166045_18045

23. Sucrose transport in via proton symport (SUCRt2)
   H+ [extracellular space] + Sucrose [extracellular space] => H+ [cytosol] + Sucrose [cytosol]
   Genes: CLOINNGCF_902166045_16830

24. Thymine reversible transport via facilated diffusion (THYMt)
   Thymine [extracellular space] <=> Thymine [cytosol]
   Genes: CLOINNGCF_902166045_18230

25. Uracil transport via facilated diffusion (URAt)
   Uracil [extracellular space] <=> Uracil [cytosol]
   Genes: CLOINNGCF_902166045_18230

26. D xylose reversible transport (XYLt)
   D-Xylose [extracellular space] <=> D-Xylose [cytosol]
   Genes: CLOINNGCF_902166045_04350 and CLOINNGCF_902166045_10840 and CLOINNGCF_902166045_10845 and CLOINNGCF_902166045_23555

Boundary reactions, extracellular space, both ways: L Arabinitol.

Boundary reactions, cytosol, both ways: D-Aspartate.